Latilactobacillus_sakei_ELA214391__testmultiplegenomes_RAST_fbamodel_SEED_model (TheMEMOLab/SalmonMicrobialGenomeAtlas_SMGA): Reactions with no subsystem (part 1 of 3)
Organism: Latilactobacillus sakei
239 reactions and 185 genes.

1. NADH dehydrogenase (menaquinone-8 & 0 protons) (rxn08971_c0), EC 1.6.5.3
   NADH + H+ + Menaquinone 8 → NAD + Menaquinol 8  (cytosol_0)
   Genes: Latilactobacillus_sakei_ELA214391__testmultiplegenomes.RAST.CDS.344

2. quinone reductase (rxn08976_c0), EC 1.6.5.2, 1.6.5.3
   NADH + H+ + 2-Demethylmenaquinone 8 → NAD + 2-Demethylmenaquinol 8  (cytosol_0)
   Genes: Latilactobacillus_sakei_ELA214391__testmultiplegenomes.RAST.CDS.344

3. lactate oxidation (rxn08792_c0), EC 1.1.2.3
   L-Lactate + Ubiquinone-8 → Pyruvate + Ubiquinol-8  (cytosol_0)
   Genes: Latilactobacillus_sakei_ELA214391__testmultiplegenomes.RAST.CDS.474 or Latilactobacillus_sakei_ELA214391__testmultiplegenomes.RAST.CDS.1723

4. UTP pyruvate 2 O phosphotransferase (rxn00460_c0), EC 2.7.1.40
   Pyruvate + UTP → UDP + Phosphoenolpyruvate + H+  (cytosol_0)
   Genes: Latilactobacillus_sakei_ELA214391__testmultiplegenomes.RAST.CDS.1087

5. CTP pyruvate 2 O phosphotransferase (rxn00411_c0), EC 2.7.1.40
   Pyruvate + CTP → Phosphoenolpyruvate + H+ + CDP  (cytosol_0)
   Genes: Latilactobacillus_sakei_ELA214391__testmultiplegenomes.RAST.CDS.1087

6. 3 deoxy D manno octulosonate D arabinose lyase pyruvate forming (rxn01151_c0), EC 4.1.2.23
   Pyruvate + D-Arabinose → KDO  (cytosol_0)
   Genes: unknown gene

7. citrate oxaloacetate lyase forming acetate from the pro S carboxymethyl group of citrate (rxn00265_c0), EC 4.1.3.6
   Citrate → Acetate + Oxaloacetate  (cytosol_0)
   Genes: Latilactobacillus_sakei_ELA214391__testmultiplegenomes.RAST.CDS.1276 or Latilactobacillus_sakei_ELA214391__testmultiplegenomes.RAST.CDS.1277 or Latilactobacillus_sakei_ELA214391__testmultiplegenomes.RAST.CDS.1275

8. L-Lactate dehydrogenase (menaquinone) (rxn08793_c0), EC 1.1.2.3
   L-Lactate + Menaquinone 8 → Pyruvate + Menaquinol 8  (cytosol_0)
   Genes: Latilactobacillus_sakei_ELA214391__testmultiplegenomes.RAST.CDS.1723 or Latilactobacillus_sakei_ELA214391__testmultiplegenomes.RAST.CDS.474

9. Dihydrolipoamide:NAD+ oxidoreductase (rxn01241_c0), EC 1.8.1.4
   NAD + Dihydrolipoamide ⇌ NADH + H+ + Lipoamide  (cytosol_0)
   Genes: Latilactobacillus_sakei_ELA214391__testmultiplegenomes.RAST.CDS.1136

10. hydrogen ferredoxin oxidoreductase (rxn05759_c0), EC 1.12.7.2, 1.12.99.-
   2 H+ + 2 Reducedferredoxin ⇌ 2 Oxidizedferredoxin + H2  (cytosol_0)
   Genes: (Latilactobacillus_sakei_ELA214391__testmultiplegenomes.RAST.CDS.1668 or Latilactobacillus_sakei_ELA214391__testmultiplegenomes.RAST.CDS.721) or Latilactobacillus_sakei_ELA214391__testmultiplegenomes.RAST.CDS.1014 or Latilactobacillus_sakei_ELA214391__testmultiplegenomes.RAST.CDS.1013

11. isohexadecanoyl-lipoteichoic acid synthesis (n=24), linked, unsubstituted (rxn10297_c0), EC 2.7.8.12
   24 CDPglycerol + Diglucosyl-1,2 diisohexadecanoylglycerol ⇌ 24 CMP + 24 H+ + Isohexadecanoyllipoteichoic acid (n=24), linked, unsubstituted  (cytosol_0)
   Genes: Latilactobacillus_sakei_ELA214391__testmultiplegenomes.RAST.CDS.1688 or Latilactobacillus_sakei_ELA214391__testmultiplegenomes.RAST.CDS.1616

12. isohexadecanoyl-lipoteichoic acid synthesis (n=24), unlinked, D-alanine substituted (rxn10324_c0)
   24 ATP + 24 D-Alanine + Isohexadecanoyllipoteichoic acid (n=24), linked, unsubstituted → 24 PPi + 24 AMP + 48 H+ + Isohexadecanoyllipoteichoic acid (n=24), linked, D-alanine substituted  (cytosol_0)
   Genes: Latilactobacillus_sakei_ELA214391__testmultiplegenomes.RAST.CDS.429

13. isohexadecanoyl-lipoteichoic acid synthesis (n=24), linked, glucose substituted (rxn10306_c0), EC 2.4.1.52
   24 UDP-glucose + Isohexadecanoyllipoteichoic acid (n=24), linked, unsubstituted ⇌ 24 UDP + Isohexadecanoyllipoteichoic acid (n=24), linked, glucose substituted  (cytosol_0)
   Genes: Latilactobacillus_sakei_ELA214391__testmultiplegenomes.RAST.CDS.1618 or Latilactobacillus_sakei_ELA214391__testmultiplegenomes.RAST.CDS.1685

14. isohexadecanoyl-lipoteichoic acid synthesis (n=24), linked, N-acetylglucosamine substituted (rxn10315_c0), EC 2.7.8.-
   24 UDP-N-acetylglucosamine + Isohexadecanoyllipoteichoic acid (n=24), linked, unsubstituted ⇌ 24 UDP + Isohexadecanoyllipoteichoic acid (n=24), linked, N-acetyl-D-glucosamine  (cytosol_0)
   Genes: Latilactobacillus_sakei_ELA214391__testmultiplegenomes.RAST.CDS.516

15. Acyl carrier protein acetyltransferase (rxn05457_c0)
   CoA + Myristoyl-ACP ⇌ Myristoyl-CoA + ACP  (cytosol_0)
   Genes: Latilactobacillus_sakei_ELA214391__testmultiplegenomes.RAST.CDS.882

16. stearyl-ACP:[acyl-carrier-protein] transferase (rxn05459_c0), EC 2.3.1.3
   CoA + H+ + Octodecanoyl-ACP ⇌ strcoa + ACP  (cytosol_0)
   Genes: Latilactobacillus_sakei_ELA214391__testmultiplegenomes.RAST.CDS.882 or Latilactobacillus_sakei_ELA214391__testmultiplegenomes.RAST.CDS.374

17. acyl-[acyl-carrier-protein] synthetase  (n-C16:1) (rxn08017_c0), EC 6.2.1.20
   ATP + ACP + hexadecenoate → PPi + AMP + 2 H+ + Hexadecenoyl-ACP  (cytosol_0)
   Genes: Latilactobacillus_sakei_ELA214391__testmultiplegenomes.RAST.CDS.768 or Latilactobacillus_sakei_ELA214391__testmultiplegenomes.RAST.CDS.881

18. laurate acyl carrier protein ligase (rxn08020_c0), EC 6.2.1.20
   ATP + ddca + ACP → PPi + AMP + H+ + Dodecanoyl-ACP  (cytosol_0)
   Genes: Latilactobacillus_sakei_ELA214391__testmultiplegenomes.RAST.CDS.768 or Latilactobacillus_sakei_ELA214391__testmultiplegenomes.RAST.CDS.881

19. glycerol-3-phosphate acyltransferase (C12:0) (rxn08546_c0), EC 2.3.1.15
   Glycerol-3-phosphate + Dodecanoyl-ACP → ACP + 1-dodecanoyl-sn-glycerol 3-phosphate  (cytosol_0)
   Genes: Latilactobacillus_sakei_ELA214391__testmultiplegenomes.RAST.CDS.881 or Latilactobacillus_sakei_ELA214391__testmultiplegenomes.RAST.CDS.768

20. acyl-[acyl-carrier-protein] synthetase  (n-C14:1) (rxn08015_c0), EC 6.2.1.20
   ATP + ACP + tetradecenoate → PPi + AMP + 2 H+ + Tetradecenoyl-ACP  (cytosol_0)
   Genes: Latilactobacillus_sakei_ELA214391__testmultiplegenomes.RAST.CDS.768 or Latilactobacillus_sakei_ELA214391__testmultiplegenomes.RAST.CDS.881

21. glycerol-3-phosphate acyltransferase (C14:1) (rxn08548_c0), EC 2.3.1.15
   2 H+ + Glycerol-3-phosphate + Tetradecenoyl-ACP → ACP + 1-tetradec-7-enoyl-sn-glycerol 3-phosphate  (cytosol_0)
   Genes: Latilactobacillus_sakei_ELA214391__testmultiplegenomes.RAST.CDS.768 or Latilactobacillus_sakei_ELA214391__testmultiplegenomes.RAST.CDS.881

22. GramNegativeBiomass auto biomass (bio1)
   0.0472019 L-Tryptophan + 0.00280616 TPP + 0.179456 L-Serine + 0.352233 L-Valine + 0.00280616 Ca2+ + 0.0250106 core oligosaccharide lipid A + 0.00280616 CoA + 0.127801 L-Methionine + 0.219088 L-Glutamine + 0.0311453 Stearoylcardiolipin (B. subtilis) + 0.0792636 L-Histidine + 0.00280616 fe3 + 0.00280616 Menaquinone 8 + 0.00280616 NADP + 0.154519 L-Phenylalanine + 0.246697 L-Arginine + 0.00280616 2-Demethylmenaquinone 8 + 0.00280616 Zn2+ + 0.00280616 Mn2+ + 0.200831 L-Asparagine + 0.0250106 Peptidoglycan polymer (n subunits) + 40.1102 ATP + 0.00280616 Heme + 0.00280616 Spermidine + 0.0761465 L-Cysteine + 0.200831 L-Aspartate + 0.00280616 K+ + 0.00280616 S-Adenosyl-L-methionine + 0.0250106 Bactoprenyl diphosphate + 0.211073 L-Threonine + 0.00280616 Cl- + 0.0189382 dATP + 0.0908319 UTP + 0.00280616 Pyridoxal phosphate + 0.0311453 phosphatidylethanolamine dioctadecanoyl + 0.0841036 CTP + 0.0131061 dCTP + 0.285438 L-Lysine + 0.00280616 Tetrahydrofolate + 0.00280616 Ubiquinone-8 + 35.5403 H2O + 0.00280616 ACP + Protein biosynthesis + 0.00280616 NAD + 0.00280616 Riboflavin + 0.50987 Glycine + 0.219088 L-Glutamate + 0.120677 L-Tyrosine + DNA replication + 0.00280616 Calomide + 0.00280616 Sulfate + 0.00280616 Mg + 0.00280616 Putrescine + 0.0189382 TTP + 0.0131061 dGTP + 0.00280616 GSH + 0.00280616 FAD + 0.00280616 5-Methyltetrahydrofolate + RNA transcription + 0.00280616 BIOT + 0.00280616 Cu2+ + 0.00280616 Siroheme + 0.00280616 Fe2+ + 0.375389 L-Leucine + 0.241799 L-Isoleucine + 0.00280616 FMN + 0.184355 L-Proline + 0.135407 GTP + 0.0311453 Phosphatidylglycerol dioctadecanoyl + 0.00280616 10-Formyltetrahydrofolate + 0.427934 L-Alanine + 0.00280616 Co2+ + 0.00280616 UDP-N-acetylglucosamine → 0.00280616 apo-ACP + 40 H+ + 0.484607 PPi + 0.00280616 Cobinamide + 0.00280616 Dimethylbenzimidazole + Biomass + 40 ADP + 0.0250106 Peptidoglycan polymer (n-1 subunits) + 39.9972 Phosphate  (cytosol_0)

23. Peptidoglycan subunit synthesis (rxn10199_c0)
   Undecaprenyl-diphospho-N-acetylmuramoyl--N-acetylglucosamine-L-ala-D-glu-meso-2-6-diaminopimeloyl-D-ala-D-ala + Peptidoglycan polymer (n-1 subunits) ⇌ Bactoprenyl diphosphate + Peptidoglycan polymer (n subunits)  (cytosol_0)
   Genes: Latilactobacillus_sakei_ELA214391__testmultiplegenomes.RAST.CDS.977 or Latilactobacillus_sakei_ELA214391__testmultiplegenomes.RAST.CDS.448 or Latilactobacillus_sakei_ELA214391__testmultiplegenomes.RAST.CDS.689

24. Lysophospholipase L1 (2-acylglycerophosphotidate, n-C14:1) (periplasm) (rxn08798_c0), EC 3.1.1.5
   H2O + 1-tetradec-7-enoyl-sn-glycerol 3-phosphate → 2 H+ + Glycerol-3-phosphate + tetradecenoate  (cytosol_0)
   Genes: Latilactobacillus_sakei_ELA214391__testmultiplegenomes.RAST.CDS.1534

25. glycerol-3-phosphate dehydrogenase (menaquinone-8) (rxn08557_c0), EC 1.1.99.5
   Glycerol-3-phosphate + Menaquinone 8 → Glycerone-phosphate + Menaquinol 8  (cytosol_0)
   Genes: Latilactobacillus_sakei_ELA214391__testmultiplegenomes.RAST.CDS.718

26. isopentadecanoyl-CDPdiacylglycerol:sn-glycerol-3-phosphate 3-phosphatidyltransferase (rxn10262_c0), EC 2.7.8.5
   Glycerol-3-phosphate + CDP-1,2-diisopentadecanoylglycerol ⇌ CMP + Diisopentadecanoylphosphatidylglycerophosphate  (cytosol_0)
   Genes: Latilactobacillus_sakei_ELA214391__testmultiplegenomes.RAST.CDS.513

27. Lysophospholipase L2 (2-acylglycerophosphotidate, n-C12:0) (rxn08817_c0), EC 3.1.1.5
   H2O + 2-dodecanoyl-sn-glycerol 3-phosphate ⇌ 2 H+ + Glycerol-3-phosphate + ddca  (cytosol_0)
   Genes: Latilactobacillus_sakei_ELA214391__testmultiplegenomes.RAST.CDS.1534

28. Lysophospholipase L1 (2-acylglycerophosphotidate, n-C12:0) (periplasm) (rxn08796_c0), EC 3.1.1.5
   H2O + 1-dodecanoyl-sn-glycerol 3-phosphate ⇌ H+ + Glycerol-3-phosphate + ddca  (cytosol_0)
   Genes: Latilactobacillus_sakei_ELA214391__testmultiplegenomes.RAST.CDS.1534

29. Lysophospholipase L2 (2-acylglycerophosphotidate, n-C18:1) (rxn08823_c0), EC 3.1.1.5
   H2O + 2-octadec-11-enoyl-sn-glycerol 3-phosphate ⇌ 2 H+ + Glycerol-3-phosphate + octadecenoate  (cytosol_0)
   Genes: Latilactobacillus_sakei_ELA214391__testmultiplegenomes.RAST.CDS.1534

30. Lysophospholipase L1 (2-acylglycerophosphotidate, n-C18:1) (periplasm) (rxn08802_c0), EC 3.1.1.5
   H2O + 1-octadec-11-enoyl-sn-glycerol 3-phosphate ⇌ 2 H+ + Glycerol-3-phosphate + octadecenoate  (cytosol_0)
   Genes: Latilactobacillus_sakei_ELA214391__testmultiplegenomes.RAST.CDS.1534

31. anteisopentadecanoyl-CDPdiacylglycerol:sn-glycerol-3-phosphate 3-phosphatidyltransferase (rxn10263_c0), EC 2.7.8.5
   Glycerol-3-phosphate + CDP-1,2-dianteisopentadecanoylglycerol ⇌ CMP + Dianteisopentadecanoylphosphatidylglycerophosphate  (cytosol_0)
   Genes: Latilactobacillus_sakei_ELA214391__testmultiplegenomes.RAST.CDS.513

32. Lysophospholipase L1 (2-acylglycerophosphotidate, n-C16:0) (periplasm) (rxn08799_c0), EC 3.1.1.5
   H2O + 1-hexadecanoyl-sn-glycerol 3-phosphate ⇌ 2 H+ + Glycerol-3-phosphate + Palmitate  (cytosol_0)
   Genes: Latilactobacillus_sakei_ELA214391__testmultiplegenomes.RAST.CDS.1534

33. Phosphatidylglycerol synthase (n-C16:0) (rxn09111_c0), EC 2.7.8.5
   Glycerol-3-phosphate + CDP-1,2-dihexadecanoylglycerol ⇌ CMP + Phosphatidylglycerophosphate dihexadecanoyl  (cytosol_0)
   Genes: Latilactobacillus_sakei_ELA214391__testmultiplegenomes.RAST.CDS.513

34. Phosphatidylglycerol synthase (n-C18:1) (rxn09114_c0), EC 2.7.8.5
   Glycerol-3-phosphate + CDP-1,2-dioctadec-11-enoylglycerol ⇌ CMP + Phosphatidylglycerophosphate dioctadec-11-enoyl  (cytosol_0)
   Genes: Latilactobacillus_sakei_ELA214391__testmultiplegenomes.RAST.CDS.513

35. Lysophospholipase L2 (2-acylglycerophosphotidate, n-C18:0) (rxn08822_c0), EC 3.1.1.5
   H2O + 2-octadecanoyl-sn-glycerol 3-phosphate ⇌ 2 H+ + Glycerol-3-phosphate + ocdca  (cytosol_0)
   Genes: Latilactobacillus_sakei_ELA214391__testmultiplegenomes.RAST.CDS.1534

36. Lysophospholipase L1 (2-acylglycerophosphotidate, n-C18:0) (periplasm) (rxn08801_c0), EC 3.1.1.5
   H2O + 1-octadecanoyl-sn-glycerol 3-phosphate ⇌ H+ + Glycerol-3-phosphate + ocdca  (cytosol_0)
   Genes: Latilactobacillus_sakei_ELA214391__testmultiplegenomes.RAST.CDS.1534

37. isohexadecanoyl-CDPdiacylglycerol:sn-glycerol-3-phosphate 3-phosphatidyltransferase (rxn10264_c0), EC 2.7.8.5
   Glycerol-3-phosphate + CDP-1,2-diisohexadecanoylglycerol ⇌ CMP + Diisohexadecanoylphosphatidylglycerophosphate  (cytosol_0)
   Genes: Latilactobacillus_sakei_ELA214391__testmultiplegenomes.RAST.CDS.513

38. Lysophospholipase L2 (2-acylglycerophosphotidate, n-C16:1) (rxn08821_c0), EC 3.1.1.5
   H2O + 2-hexadec-9-enoyl-sn-glycerol 3-phosphate ⇌ 2 H+ + Glycerol-3-phosphate + hexadecenoate  (cytosol_0)
   Genes: Latilactobacillus_sakei_ELA214391__testmultiplegenomes.RAST.CDS.1534

39. Phosphatidylglycerol synthase (n-C18:0) (rxn09113_c0), EC 2.7.8.5
   Glycerol-3-phosphate + CDP-1,2-dioctadecanoylglycerol ⇌ CMP + Phosphatidylglycerophosphate dioctadecanoyl  (cytosol_0)
   Genes: Latilactobacillus_sakei_ELA214391__testmultiplegenomes.RAST.CDS.513

40. phosphatidylglycerol phosphate phosphatase (n-C18:0) (rxn09106_c0), EC 3.1.3.27
   Phosphatidylglycerophosphate dioctadecanoyl + H2O → Phosphatidylglycerol dioctadecanoyl + H+ + Phosphate  (cytosol_0)
   Genes: unknown gene

41. stearoyl-cardiolipin synthase (rxn10336_c0)
   2 Phosphatidylglycerol dioctadecanoyl → Glycerol + Stearoylcardiolipin (B. subtilis)  (cytosol_0)
   Genes: unknown gene

42. Lysophospholipase L2 (2-acylglycerophosphotidate, n-C16:0) (rxn08820_c0), EC 3.1.1.5
   H2O + 2-hexadecanoyl-sn-glycerol 3-phosphate ⇌ 2 H+ + Glycerol-3-phosphate + Palmitate  (cytosol_0)
   Genes: Latilactobacillus_sakei_ELA214391__testmultiplegenomes.RAST.CDS.1534

43. Phosphatidylglycerol synthase (n-C14:1) (rxn09110_c0), EC 2.7.8.5
   Glycerol-3-phosphate + CDP-1,2-ditetradec-7-enoylglycerol ⇌ CMP + Phosphatidylglycerophosphate ditetradec-7-enoyl  (cytosol_0)
   Genes: Latilactobacillus_sakei_ELA214391__testmultiplegenomes.RAST.CDS.513

44. Lysophospholipase L2 (2-acylglycerophosphotidate, n-C14:0) (rxn08818_c0), EC 3.1.1.5
   H2O + 2-tetradecanoyl-sn-glycerol 3-phosphate ⇌ 2 H+ + Glycerol-3-phosphate + Myristic acid  (cytosol_0)
   Genes: Latilactobacillus_sakei_ELA214391__testmultiplegenomes.RAST.CDS.1534

45. Glycerophosphodiester phosphodiesterase (Glycerophosphoserine) (rxn08668_c0), EC 3.1.4.46
   H2O + Glycerophosphoserine ⇌ L-Serine + H+ + Glycerol-3-phosphate  (cytosol_0)
   Genes: Latilactobacillus_sakei_ELA214391__testmultiplegenomes.RAST.CDS.278 or Latilactobacillus_sakei_ELA214391__testmultiplegenomes.RAST.CDS.457 or Latilactobacillus_sakei_ELA214391__testmultiplegenomes.RAST.CDS.613 or Latilactobacillus_sakei_ELA214391__testmultiplegenomes.RAST.CDS.279

46. Phosphatidylserine syntase (n-C18:0) (rxn09210_c0), EC 2.7.8.8
   CDP-1,2-dioctadecanoylglycerol + L-Serine → CMP + phosphatidylserine dioctadecanoyl + 2 H+  (cytosol_0)
   Genes: unknown gene

47. Phosphatidylserine decarboxylase (n-C18:0) (rxn09202_c0), EC 4.1.1.65
   2 H+ + phosphatidylserine dioctadecanoyl → CO2 + phosphatidylethanolamine dioctadecanoyl  (cytosol_0)
   Genes: unknown gene

48. anteisoheptadecanoyl-CDPdiacylglycerol:sn-glycerol-3-phosphate 3-phosphatidyltransferase (rxn10260_c0), EC 2.7.8.5
   Glycerol-3-phosphate + CDP-1,2-dianteisoheptadecanoylglycerol ⇌ CMP + Dianteisoheptadecanoylphosphatidylglycerophosphate  (cytosol_0)
   Genes: Latilactobacillus_sakei_ELA214391__testmultiplegenomes.RAST.CDS.513

49. Phosphatidylglycerol synthase (n-C14:0) (rxn09109_c0), EC 2.7.8.5
   Glycerol-3-phosphate + CDP-1,2-ditetradecanoylglycerol ⇌ CMP + Phosphatidylglycerophosphate ditetradecanoyl  (cytosol_0)
   Genes: Latilactobacillus_sakei_ELA214391__testmultiplegenomes.RAST.CDS.513

50. isoheptadecanoyl-CDPdiacylglycerol:sn-glycerol-3-phosphate 3-phosphatidyltransferase (rxn10259_c0), EC 2.7.8.5
   Glycerol-3-phosphate + CDP-1,2-diisoheptadecanoylglycerol ⇌ CMP + Diisoheptadecanoylphosphatidylglycerophosphate  (cytosol_0)
   Genes: Latilactobacillus_sakei_ELA214391__testmultiplegenomes.RAST.CDS.513

51. glycerol-3-phosphate acyltransferase (C16:0) (rxn08549_c0), EC 2.3.1.15
   2 H+ + Glycerol-3-phosphate + Palmitoyl-ACP → ACP + 1-hexadecanoyl-sn-glycerol 3-phosphate  (cytosol_0)
   Genes: Latilactobacillus_sakei_ELA214391__testmultiplegenomes.RAST.CDS.881 or Latilactobacillus_sakei_ELA214391__testmultiplegenomes.RAST.CDS.768

52. Lysophospholipase L1 (2-acylglycerophosphotidate, n-C16:1) (periplasm) (rxn08800_c0), EC 3.1.1.5
   H2O + 1-hexadec-9-enoyl-sn-glycerol 3-phosphate ⇌ 2 H+ + Glycerol-3-phosphate + hexadecenoate  (cytosol_0)
   Genes: Latilactobacillus_sakei_ELA214391__testmultiplegenomes.RAST.CDS.1534

53. isotetradecanoyl-CDPdiacylglycerol:sn-glycerol-3-phosphate 3-phosphatidyltransferase (rxn10261_c0), EC 2.7.8.5
   Glycerol-3-phosphate + CDP-1,2-diisotetradecanoylglycerol ⇌ CMP + Diisotetradecanoylphosphatidylglycerophosphate  (cytosol_0)
   Genes: Latilactobacillus_sakei_ELA214391__testmultiplegenomes.RAST.CDS.513

54. Lysophospholipase L1 (2-acylglycerophosphotidate, n-C14:0) (periplasm) (rxn08797_c0), EC 3.1.1.5
   H2O + 1-tetradecanoyl-sn-glycerol 3-phosphate ⇌ H+ + Glycerol-3-phosphate + Myristic acid  (cytosol_0)
   Genes: Latilactobacillus_sakei_ELA214391__testmultiplegenomes.RAST.CDS.1534

55. Phosphatidylglycerol synthase (n-C12:0) (rxn09108_c0), EC 2.7.8.5
   Glycerol-3-phosphate + CDP-1,2-didodecanoylglycerol ⇌ CMP + Phosphatidylglycerophosphate didodecanoyl  (cytosol_0)
   Genes: Latilactobacillus_sakei_ELA214391__testmultiplegenomes.RAST.CDS.513

56. Phosphatidylglycerol synthase (n-C16:1) (rxn09112_c0), EC 2.7.8.5
   Glycerol-3-phosphate + CDP-1,2-dihexadec-9-enoylglycerol ⇌ CMP + Phosphatidylglycerophosphate dihexadec-9-enoyl  (cytosol_0)
   Genes: Latilactobacillus_sakei_ELA214391__testmultiplegenomes.RAST.CDS.513

57. Lysophospholipase L2 (2-acylglycerophosphoethanolamine, n-C14:0) (rxn08839_c0), EC 3.1.1.5
   H2O + 2-Acyl-sn-glycero-3-phosphoethanolamine tetradecanoyl ⇌ H+ + Glycerophosphoethanolamine + Myristic acid  (cytosol_0)
   Genes: Latilactobacillus_sakei_ELA214391__testmultiplegenomes.RAST.CDS.1534

58. Lysophospholipase L1 (2-acylglycerophosphoethanolamine, n-C16:1) (periplasm) (rxn08807_c0), EC 3.1.1.5
   H2O + 1-Acyl-sn-glycero-3-phosphoethanolamine hexadec-9-enoyl ⇌ H+ + Glycerophosphoethanolamine + hexadecenoate  (cytosol_0)
   Genes: Latilactobacillus_sakei_ELA214391__testmultiplegenomes.RAST.CDS.1534

59. Lysophospholipase L2 (2-acylglycerophosphoethanolamine, n-C12:0) (rxn08838_c0), EC 3.1.1.5
   H2O + 2-Acyl-sn-glycero-3-phosphoethanolamine dodecanoyl ⇌ H+ + Glycerophosphoethanolamine + ddca  (cytosol_0)
   Genes: Latilactobacillus_sakei_ELA214391__testmultiplegenomes.RAST.CDS.1534

60. Lysophospholipase L2 (2-acylglycerophosphoethanolamine, n-C16:0) (rxn08841_c0), EC 3.1.1.5
   H2O + 2-Acyl-sn-glycero-3-phosphoethanolamine (n-C16:0) ⇌ H+ + Palmitate + Glycerophosphoethanolamine  (cytosol_0)
   Genes: Latilactobacillus_sakei_ELA214391__testmultiplegenomes.RAST.CDS.1534

61. Lysophospholipase L1 (2-acylglycerophosphoglycerol, n-C16:0) (periplasm) (rxn08813_c0), EC 3.1.1.5
   H2O + 1-Acyl-sn-glycero-3-phosphoglycerol hexadecanoyl ⇌ H+ + Palmitate + Glycerophosphoglycerol  (cytosol_0)
   Genes: Latilactobacillus_sakei_ELA214391__testmultiplegenomes.RAST.CDS.1534

62. Lysophospholipase L2 (2-acylglycerophosphoglycerol, n-C16:0) (rxn08848_c0), EC 3.1.1.5
   H2O + 2-Acyl-sn-glycero-3-phosphoglycerol hexadecanoyl ⇌ H+ + Palmitate + Glycerophosphoglycerol  (cytosol_0)
   Genes: Latilactobacillus_sakei_ELA214391__testmultiplegenomes.RAST.CDS.1534

63. Lysophospholipase L1 (2-acylglycerophosphoethanolamine, n-C16:0) (periplasm) (rxn08806_c0), EC 3.1.1.5
   H2O + 1-Acyl-sn-glycero-3-phosphoethanolamine hexadecanoyl ⇌ H+ + Palmitate + Glycerophosphoethanolamine  (cytosol_0)
   Genes: Latilactobacillus_sakei_ELA214391__testmultiplegenomes.RAST.CDS.1534

64. Lysophospholipase L2 (2-acylglycerophosphoethanolamine, n-C18:1) (rxn08844_c0), EC 3.1.1.5
   H2O + 2-Acyl-sn-glycero-3-phosphoethanolamine octadec-11-enoyl ⇌ H+ + Glycerophosphoethanolamine + octadecenoate  (cytosol_0)
   Genes: Latilactobacillus_sakei_ELA214391__testmultiplegenomes.RAST.CDS.1534

65. Lysophospholipase L2 (2-acylglycerophosphoethanolamine, n-C18:0) (rxn08843_c0), EC 3.1.1.5
   H2O + 2-Acyl-sn-glycero-3-phosphoethanolamine (n-C18:0) ⇌ H+ + Glycerophosphoethanolamine + ocdca  (cytosol_0)
   Genes: Latilactobacillus_sakei_ELA214391__testmultiplegenomes.RAST.CDS.1534

66. Lysophospholipase L1 (2-acylglycerophosphoethanolamine, n-C14:0) (periplasm) (rxn08804_c0), EC 3.1.1.5
   H2O + 1-Acyl-sn-glycero-3-phosphoethanolamine tetradecanoyl ⇌ H+ + Glycerophosphoethanolamine + Myristic acid  (cytosol_0)
   Genes: Latilactobacillus_sakei_ELA214391__testmultiplegenomes.RAST.CDS.1534

67. Lysophospholipase L1 (2-acylglycerophosphoethanolamine, n-C12:0) (periplasm) (rxn08803_c0), EC 3.1.1.5
   H2O + 1-Acyl-sn-glycero-3-phosphoethanolamine dodecanoyl ⇌ H+ + Glycerophosphoethanolamine + ddca  (cytosol_0)
   Genes: Latilactobacillus_sakei_ELA214391__testmultiplegenomes.RAST.CDS.1534

68. Lysophospholipase L1 (2-acylglycerophosphoethanolamine, n-C14:1) (periplasm) (rxn08805_c0), EC 3.1.1.5
   H2O + 1-Acyl-sn-glycero-3-phosphoethanolamine tetradec-7-enoyl ⇌ H+ + Glycerophosphoethanolamine + tetradecenoate  (cytosol_0)
   Genes: Latilactobacillus_sakei_ELA214391__testmultiplegenomes.RAST.CDS.1534

69. Lysophospholipase L2 (2-acylglycerophosphoethanolamine, n-C16:1) (rxn08842_c0), EC 3.1.1.5
   H2O + 2-Acyl-sn-glycero-3-phosphoethanolamine hexadec-9-enoyl ⇌ H+ + Glycerophosphoethanolamine + hexadecenoate  (cytosol_0)
   Genes: Latilactobacillus_sakei_ELA214391__testmultiplegenomes.RAST.CDS.1534

70. Lysophospholipase L1 (2-acylglycerophosphoglycerol, n-C16:1) (periplasm) (rxn08814_c0), EC 3.1.1.5
   H2O + 1-Acyl-sn-glycero-3-phosphoglycerol hexadec-9-enoyl ⇌ H+ + Glycerophosphoglycerol + hexadecenoate  (cytosol_0)
   Genes: Latilactobacillus_sakei_ELA214391__testmultiplegenomes.RAST.CDS.1534

71. Glycerophosphodiester phosphodiesterase (Glycerophosphoglycerol) (rxn08669_c0), EC 3.1.4.46
   H2O + Glycerophosphoglycerol → H+ + Glycerol-3-phosphate + Glycerol  (cytosol_0)
   Genes: Latilactobacillus_sakei_ELA214391__testmultiplegenomes.RAST.CDS.457 or Latilactobacillus_sakei_ELA214391__testmultiplegenomes.RAST.CDS.613 or Latilactobacillus_sakei_ELA214391__testmultiplegenomes.RAST.CDS.279 or Latilactobacillus_sakei_ELA214391__testmultiplegenomes.RAST.CDS.278

72. Lysophospholipase L2 (2-acylglycerophosphoglycerol, n-C12:0) (rxn08845_c0), EC 3.1.1.5
   H2O + 2-Acyl-sn-glycero-3-phosphoglycerol dodecanoyl ⇌ H+ + ddca + Glycerophosphoglycerol  (cytosol_0)
   Genes: Latilactobacillus_sakei_ELA214391__testmultiplegenomes.RAST.CDS.1534

73. Lysophospholipase L1 (2-acylglycerophosphoglycerol, n-C12:0) (periplasm) (rxn08810_c0), EC 3.1.1.5
   H2O + 1-Acyl-sn-glycero-3-phosphoglycerol dodecanoyl ⇌ H+ + ddca + Glycerophosphoglycerol  (cytosol_0)
   Genes: Latilactobacillus_sakei_ELA214391__testmultiplegenomes.RAST.CDS.1534

74. Lysophospholipase L1 (2-acylglycerophosphoglycerol, n-C18:0) (periplasm) (rxn08815_c0), EC 3.1.1.5
   H2O + 1-Acyl-sn-glycero-3-phosphoglycerol octadecanoyl ⇌ H+ + ocdca + Glycerophosphoglycerol  (cytosol_0)
   Genes: Latilactobacillus_sakei_ELA214391__testmultiplegenomes.RAST.CDS.1534

75. Lysophospholipase L2 (2-acylglycerophosphoglycerol, n-C18:0) (rxn08850_c0), EC 3.1.1.5
   H2O + 2-Acyl-sn-glycero-3-phosphoglycerol octadecanoyl ⇌ H+ + ocdca + Glycerophosphoglycerol  (cytosol_0)
   Genes: Latilactobacillus_sakei_ELA214391__testmultiplegenomes.RAST.CDS.1534

76. Lysophospholipase L1 (2-acylglycerophosphoglycerol, n-C14:1) (periplasm) (rxn08812_c0), EC 3.1.1.5
   H2O + 1-Acyl-sn-glycero-3-phosphoglycerol tetradec-7-enoyl ⇌ H+ + Glycerophosphoglycerol + tetradecenoate  (cytosol_0)
   Genes: Latilactobacillus_sakei_ELA214391__testmultiplegenomes.RAST.CDS.1534

77. Lysophospholipase L2 (2-acylglycerophosphoglycerol, n-C14:0) (rxn08846_c0), EC 3.1.1.5
   H2O + 2-Acyl-sn-glycero-3-phosphoglycerol tetradecanoyl ⇌ H+ + Glycerophosphoglycerol + Myristic acid  (cytosol_0)
   Genes: Latilactobacillus_sakei_ELA214391__testmultiplegenomes.RAST.CDS.1534

78. Lysophospholipase L2 (2-acylglycerophosphoglycerol, n-C18:1) (rxn08851_c0), EC 3.1.1.5
   H2O + 2-Acyl-sn-glycero-3-phosphoglycerol octadec-11-enoyl ⇌ H+ + Glycerophosphoglycerol + octadecenoate  (cytosol_0)
   Genes: Latilactobacillus_sakei_ELA214391__testmultiplegenomes.RAST.CDS.1534

79. Lysophospholipase L1 (2-acylglycerophosphoglycerol, n-C14:0) (periplasm) (rxn08811_c0), EC 3.1.1.5
   H2O + 1-Acyl-sn-glycero-3-phosphoglycerol tetradecanoyl ⇌ H+ + Glycerophosphoglycerol + Myristic acid  (cytosol_0)
   Genes: Latilactobacillus_sakei_ELA214391__testmultiplegenomes.RAST.CDS.1534

80. Lysophospholipase L1 (2-acylglycerophosphoglycerol, n-C18:1) (periplasm) (rxn08816_c0), EC 3.1.1.5
   H2O + 1-Acyl-sn-glycero-3-phosphoglycerol octadec-11-enoyl ⇌ H+ + Glycerophosphoglycerol + octadecenoate  (cytosol_0)
   Genes: Latilactobacillus_sakei_ELA214391__testmultiplegenomes.RAST.CDS.1534

81. Lysophospholipase L2 (2-acylglycerophosphoglycerol, n-C16:1) (rxn08849_c0), EC 3.1.1.5
   H2O + 2-Acyl-sn-glycero-3-phosphoglycerol hexadec-9-enoyl ⇌ H+ + Glycerophosphoglycerol + hexadecenoate  (cytosol_0)
   Genes: Latilactobacillus_sakei_ELA214391__testmultiplegenomes.RAST.CDS.1534

82. DNA replication (rxn13783_c0)
   → DNA replication  (cytosol_0)
   Genes: Latilactobacillus_sakei_ELA214391__testmultiplegenomes.RAST.CDS.1314 or ((Latilactobacillus_sakei_ELA214391__testmultiplegenomes.RAST.CDS.1388 or Latilactobacillus_sakei_ELA214391__testmultiplegenomes.RAST.CDS.17) and Latilactobacillus_sakei_ELA214391__testmultiplegenomes.RAST.CDS.1047 and Latilactobacillus_sakei_ELA214391__testmultiplegenomes.RAST.CDS.1122 and Latilactobacillus_sakei_ELA214391__testmultiplegenomes.RAST.CDS.1080 and Latilactobacillus_sakei_ELA214391__testmultiplegenomes.RAST.CDS.1089 and Latilactobacillus_sakei_ELA214391__testmultiplegenomes.RAST.CDS.10 and Latilactobacillus_sakei_ELA214391__testmultiplegenomes.RAST.CDS.775 and Latilactobacillus_sakei_ELA214391__testmultiplegenomes.RAST.CDS.11 and Latilactobacillus_sakei_ELA214391__testmultiplegenomes.RAST.CDS.14 and Latilactobacillus_sakei_ELA214391__testmultiplegenomes.RAST.CDS.1511 and Latilactobacillus_sakei_ELA214391__testmultiplegenomes.RAST.CDS.365 and Latilactobacillus_sakei_ELA214391__testmultiplegenomes.RAST.CDS.755 and Latilactobacillus_sakei_ELA214391__testmultiplegenomes.RAST.CDS.371 and Latilactobacillus_sakei_ELA214391__testmultiplegenomes.RAST.CDS.1081 and Latilactobacillus_sakei_ELA214391__testmultiplegenomes.RAST.CDS.15 and Latilactobacillus_sakei_ELA214391__testmultiplegenomes.RAST.CDS.1070) or Latilactobacillus_sakei_ELA214391__testmultiplegenomes.RAST.CDS.946